Cecum.out.p_ctg.gfa.seq.fa.len.circular.fa.120 (ParkinsonLab/ChickenGIT_modeling): genome-scale metabolic model of an organism or community that the file does not name
File Cecum.out.p_ctg.gfa.seq.fa.len.circular.fa.120.xml in the GitHub repository ParkinsonLab/ChickenGIT_modeling.
gapseq version: 1.4.0; Sequence DB md5sum: 954ab58 (2024-11-06, Bacteria)

The model has 829 reactions, 858 metabolites and 142 genes. Metabolites by compartment: cytosol 768, extracellular space 90.

Subsystems (reactions, genes):
- Reactions with no subsystem: 321, 19
- Exchange and demand reactions: 92, 0
- palmitate biosynthesis II (type II fatty acid synthase): 84, 6
- stearate biosynthesis II (bacteria and plants): 84, 6
- PWY-8279: 75, 6
- stearate biosynthesis IV: 70, 5
- octane oxidation: 58, 1
- mycolate biosynthesis: 54, 5
- anteiso-branched-chain fatty acid biosynthesis: 53, 7
- odd iso-branched-chain fatty acid biosynthesis: 53, 7
- even iso-branched-chain fatty acid biosynthesis: 53, 7
- palmitoleate biosynthesis I (from (5Z)-dodec-5-enoate): 51, 6
- fatty acid elongation -- saturated: 50, 5
- (5Z)-dodecenoate biosynthesis II: 50, 5
- streptorubin B biosynthesis: 47, 4
- ethanol degradation II: 45, 1
- (5Z)-dodecenoate biosynthesis I: 45, 4
- 8-amino-7-oxononanoate biosynthesis I: 45, 4
- gondoate biosynthesis (anaerobic): 45, 4
- oleate biosynthesis IV (anaerobic): 45, 4
- cis-vaccenate biosynthesis: 40, 6
- palmitate biosynthesis I (type I fatty acid synthase): 40, 8
- heterolactic fermentation: 39, 9
- glycolysis III (from glucose): 38, 8
- glycolysis I (from glucose 6-phosphate): 38, 8
- glycolysis IV (plant cytosol): 36, 8
- glycolysis II (from fructose 6-phosphate): 34, 8
- oleate beta-oxidation: 33, 0
- long-chain fatty acid activation: 33, 0
- wax esters biosynthesis II: 33, 0
- long chain fatty acid ester synthesis (engineered): 33, 0
- fatty acid salvage: 33, 0
- 8-amino-7-oxononanoate biosynthesis IV: 27, 2
- hypotaurine degradation: 25, 1
- aromatic biogenic amine degradation (bacteria): 25, 1
- limonene degradation IV (anaerobic): 25, 1
- 1,3-propanediol biosynthesis (engineered): 25, 3
- L-tryptophan degradation V (side chain pathway): 22, 1
- Bifidobacterium shunt: 21, 8
- BIFIDOSHUNT2: 21, 8
- pyruvate fermentation to ethanol I: 21, 3
- acetylene degradation: 21, 4
- ethanolamine utilization: 21, 4
- formaldehyde assimilation II (assimilatory RuMP Cycle): 21, 3
- tRNA charging: 20, 27
- ethanol degradation I: 19, 2
- pyruvate fermentation to ethanol III: 19, 2
- (S)-propane-1,2-diol degradation: 19, 3
- L-valine degradation II: 17, 1
- pyruvate fermentation to ethanol II: 17, 1
- 3-methylbutanol biosynthesis (engineered): 17, 1
- pyruvate fermentation to isobutanol (engineered): 17, 1
- butanol and isobutanol biosynthesis (engineered): 17, 1
- purine ribonucleosides degradation: 16, 4
- PWY-8440: 15, 3
- PEPTIDOGLYCANSYN-PWY2: 14, 11
- gluconeogenesis I: 14, 6
- adenine and adenosine salvage III: 13, 2
- adenine and adenosine salvage V: 13, 2
- purine deoxyribonucleosides degradation I: 13, 2
- adenosine nucleotides degradation II: 13, 2
- PWY-8427: 13, 1
- fatty acid biosynthesis initiation I: 12, 6
- poly(glycerol phosphate) wall teichoic acid biosynthesis: 11, 4
- Entner-Doudoroff pathway III (semi-phosphorylative): 11, 3
- starch biosynthesis: 11, 3
- adenine and adenosine salvage I: 11, 2
- inosine 5'-phosphate degradation: 11, 2
- guanosine nucleotides degradation III: 11, 2
- guanine and guanosine salvage: 11, 2
- salinosporamide A biosynthesis: 11, 2
- fluoroacetate and fluorothreonine biosynthesis: 11, 2
- xanthine and xanthosine salvage: 11, 2
- UDP-N-acetylmuramoyl-pentapeptide biosynthesis II (lysine-containing): 10, 9
- UDP-N-acetylmuramoyl-pentapeptide biosynthesis I (meso-diaminopimelate containing): 10, 9
- 4-oxopentanoate degradation: 10, 1
- UDP-N-acetyl-D-glucosamine biosynthesis I: 9, 3
- sucrose degradation II (sucrose synthase): 9, 2
- sucrose degradation IV (sucrose phosphorylase): 9, 2
- pyrimidine deoxyribonucleosides degradation: 9, 2
- polyhydroxybutanoate biosynthesis: 9, 1
- ethylmalonyl-CoA pathway: 9, 1
- (R)- and (S)-3-hydroxybutanoate biosynthesis (engineered): 9, 1
- PWY-8425: 9, 1
- di-trans,poly-cis-undecaprenyl phosphate biosynthesis: 9, 2
- D-galactose degradation I (Leloir pathway): 8, 4
- UDP-N-acetylmuramoyl-pentapeptide biosynthesis III (meso-diaminopimelate containing): 8, 7
- glycogen degradation I: 8, 3
- glycogen degradation II: 8, 3
- reductive glycine pathway of autotrophic CO2 fixation: 7, 3
- L-arginine degradation X (arginine monooxygenase pathway): 7, 1
- indole-3-acetate biosynthesis III (bacteria): 7, 1
- indole-3-acetate biosynthesis IV (bacteria): 7, 1
- acrylonitrile degradation I: 7, 1
- glucosylglycerol biosynthesis: 7, 3
- folate polyglutamylation: 7, 3
- glycogen biosynthesis I (from ADP-D-Glucose): 7, 3
- glycogen biosynthesis III (from alpha-maltose 1-phosphate): 7, 3
- Calvin-Benson-Bassham cycle: 7, 4
- (S)-lactate fermentation to propanoate, acetate and hydrogen: 6, 4
- purine nucleobases degradation II (anaerobic): 6, 3
- peptidoglycan recycling I: 6, 5
- pyruvate fermentation to butanol I: 6, 2
- pentose phosphate pathway (non-oxidative branch) II: 6, 2
- acyl-[acyl-carrier protein] thioesterase pathway: 6, 2
- palmitoleate biosynthesis II (plants and bacteria): 6, 2
- bacterial bioluminescence: 6, 2
- mycobacterial sulfolipid biosynthesis: 6, 2
- 2'-deoxy-alpha-D-ribose 1-phosphate degradation: 5, 4
- L-asparagine biosynthesis III (tRNA-dependent): 5, 4
- formaldehyde assimilation I (serine pathway): 5, 2
- GDP-mannose biosynthesis: 5, 1
- folate transformations I: 5, 2
- dTDP-L-rhamnose biosynthesis: 5, 2
- glucose and glucose-1-phosphate degradation: 5, 2
- GDP-glucose biosynthesis: 5, 2
- streptomycin biosynthesis: 5, 2
- UDP-alpha-D-glucose biosynthesis I: 5, 2
- CDP-6-deoxy-D-gulose biosynthesis: 5, 2
- mycobactin biosynthesis: 5, 3
- peptidoglycan maturation (meso-diaminopimelate containing): 5, 1
- methyl ketone biosynthesis (engineered): 5, 1
- propanoyl-CoA degradation II: 5, 1
- crotonyl-CoA/ethylmalonyl-CoA/hydroxybutyryl-CoA cycle (engineered): 5, 1
- ethylene glycol biosynthesis (engineered): 4, 1
- erythritol biosynthesis I: 4, 1
- sucrose degradation III (sucrose invertase): 4, 0
- 1,5-anhydrofructose degradation: 4, 0
- sucrose biosynthesis III: 4, 0
- formaldehyde oxidation I: 4, 0
- N10-formyl-tetrahydrofolate biosynthesis: 4, 1
- sedoheptulose bisphosphate bypass: 4, 1
- ethylene glycol degradation: 4, 1
- L-lactaldehyde degradation (anaerobic): 4, 1
- FUCDEGRA-NP: 4, 1
- zymosterol biosynthesis: 4, 1
- choline biosynthesis III: 4, 1
- phosphatidylcholine biosynthesis I: 4, 1
- heptadecane biosynthesis: 4, 1
- alkane biosynthesis I: 4, 1
- pyrimidine deoxyribonucleotides de novo biosynthesis II: 4, 3
- adenosine deoxyribonucleotides de novo biosynthesis II: 4, 3
- guanosine deoxyribonucleotides de novo biosynthesis II: 4, 3
- ATP biosynthesis: 3, 3
- arsenate detoxification I: 3, 6
- UTP and CTP de novo biosynthesis: 3, 2
- acetate conversion to acetyl-CoA: 3, 0
- L-isoleucine biosynthesis V: 3, 0
- cis-genanyl-CoA degradation: 3, 0
- PWY-8328: 3, 0
- glutaminyl-tRNAgln biosynthesis via transamidation: 3, 1
- mycolyl-arabinogalactan-peptidoglycan complex biosynthesis: 3, 2
- UDP-alpha-D-galactose biosynthesis: 3, 2
- ppGpp biosynthesis: 3, 1
- CMP-legionaminate biosynthesis I: 3, 2
- reductive acetyl coenzyme A pathway I (homoacetogenic bacteria): 3, 2
- formate assimilation into 5,10-methylenetetrahydrofolate: 3, 2
- LWP-GS: 3, 2
- photorespiration II: 3, 1
- thiazole component of thiamine diphosphate biosynthesis II: 3, 3
- thiazole component of thiamine diphosphate biosynthesis I: 3, 3
- THIAZOLE-SYN-GS1: 3, 3
- biotin-carboxyl carrier protein assembly: 3, 3
- 3-hydroxypropanoate cycle: 3, 3
- glyoxylate assimilation: 3, 3
- (aminomethyl)phosphonate degradation: 2, 1
- glyphosate degradation III: 2, 1
- arsenate detoxification III (mycothiol): 2, 5
- oleandomycin activation/inactivation: 2, 3
- arsenate detoxification II: 2, 5
- molybdenum cofactor biosynthesis: 2, 4
- roxarsone degradation I: 2, 5
- PI-ABC-TRANS: 2, 4
- NA-F0F1ATPSYN: 2, 4
- reductive monocarboxylic acid cycle: 2, 1
- 2-aminoethylphosphonate degradation I: 2, 2
- 2-hydroxypenta-2,4-dienoate degradation: 2, 2
- L-threonine degradation IV: 2, 2
- triethylamine degradation: 2, 2
- 2-deoxy-D-ribose degradation I: 2, 2
- sulfoacetaldehyde degradation IV: 2, 2
- L-lysine fermentation to acetate and butanoate: 2, 2
- gallate degradation III (anaerobic): 2, 2
- acetate and ATP formation from acetyl-CoA I: 2, 2
- pyruvate fermentation to acetate II: 2, 2
- lactate fermentation to acetate, CO2 and hydrogen (Desulfovibrionales): 2, 2
- ammonia assimilation cycle III: 2, 0
- L-glutamine degradation I: 2, 0
- L-glutamate biosynthesis I: 2, 0
- teichuronic acid biosynthesis (B. subtilis 168): 2, 2
- purine nucleobases degradation I (anaerobic): 2, 2
- L-asparagine biosynthesis I: 2, 1
- CMP phosphorylation: 2, 2
- pyruvate fermentation to lactate: 2, 1
- PWY-8086-GS: 2, 1
- CDP-diacylglycerol biosynthesis II: 2, 1
- CDP-diacylglycerol biosynthesis I: 2, 1
- CDP-diacylglycerol biosynthesis III: 2, 1
- putrescine degradation I: 2, 1
- L-lysine degradation I: 2, 1
- putrescine degradation IV: 2, 1
- putrescine degradation V: 2, 1
- L-lysine degradation X: 2, 1
- L-threonine degradation I: 2, 2
- glycine biosynthesis I: 2, 0
- glycine betaine degradation I: 2, 0
- glycine betaine degradation III: 2, 0
- methylglyoxal degradation III: 2, 2
- galactitol degradation: 2, 2
- lactose and galactose degradation I: 2, 2
- N-acetyl-D-galactosamine degradation: 2, 2
- D-galactosamine and N-acetyl-D-galactosamine degradation: 2, 2
- pyrimidine ribonucleosides salvage II: 2, 1
- pyrimidine ribonucleosides salvage III: 2, 1
- pyruvate fermentation to butanol II (engineered): 2, 1
- formaldehyde oxidation VII (THF pathway): 2, 1
- tetrahydrofolate biosynthesis II: 2, 1
- tetrahydrofolate biosynthesis: 2, 1
- FOLATE-SYN-GS1: 2, 1
- trans, trans-farnesyl diphosphate biosynthesis: 2, 2
- bisabolene biosynthesis (engineered): 2, 2
- pyridoxal 5'-phosphate biosynthesis I: 2, 2
- pyrimidine ribonucleosides degradation: 2, 1
- L-lysine biosynthesis I: 2, 2
- L-lysine biosynthesis II: 2, 2
- L-lysine biosynthesis III: 2, 2
- L-lysine biosynthesis VI: 2, 2
- dipicolinate biosynthesis: 2, 2
- glycerol degradation III: 2, 1
- m-cresol degradation: 2, 1
- 1,3-dimethylbenzene degradation to 3-methylbenzoate: 2, 1
- 1,4-dimethylbenzene degradation to 4-methylbenzoate: 2, 1
- 3-chlorotoluene degradation II: 2, 1
- 2,5-xylenol and 3,5-xylenol degradation: 2, 1
- toluene degradation to benzoate: 2, 1
- cephamycin C biosynthesis: 2, 1
- candicidin biosynthesis: 2, 2
- L-alanine biosynthesis III: 2, 2
- molybdopterin biosynthesis: 2, 2
- [2Fe-2S] iron-sulfur cluster biosynthesis: 2, 2
- tRNA-uridine 2-thiolation and selenation (bacteria): 2, 2
- bis(guanylyl molybdopterin) cofactor sulfurylation: 2, 2
- cytidylyl molybdenum cofactor sulfurylation: 2, 2
- PWY2B4Q-9: 1, 3
- pyrimidine deoxyribonucleotides de novo biosynthesis III: 1, 3
- UTP and CTP dephosphorylation II: 1, 3
- pyrimidine deoxyribonucleotides de novo biosynthesis I: 1, 3
- UTP and CTP dephosphorylation I: 1, 3
- pyrimidine deoxyribonucleotides biosynthesis from CTP: 1, 3
- poly(ribitol phosphate) wall teichoic acid biosynthesis I (B. subtilis): 1, 3
- poly(ribitol phosphate) wall teichoic acid biosynthesis II (S. aureus): 1, 3
- poly(3-O-beta-D-glucopyranosyl-N-acetylgalactosamine 1-phosphate) wall teichoic acid biosynthesis: 1, 3
- PWY-8421: 1, 3
- PWY-8422: 1, 3
- PWY-8423: 1, 3
- EXC-STARCH-N27: 1, 3
- sulfoacetaldehyde degradation I: 1, 1
- sulfolactate degradation II: 1, 1
- trans-4-hydroxy-L-proline degradation II: 1, 1
- L-arabinose degradation III: 1, 1
- D-galacturonate degradation II: 1, 1
- D-galactarate degradation II: 1, 1
- D-glucarate degradation II: 1, 1
- D-glucuronate degradation II: 1, 1
- L-lyxonate degradation: 1, 1
- D-xylose degradation V: 1, 1
- oxalate degradation IV: 1, 1
- UDP-alpha-D-glucuronate biosynthesis (from UDP-glucose): 1, 1
- glycine degradation (Stickland reaction): 1, 1
- glycine biosynthesis III: 1, 2
- UDP-N-acetyl-D-galactosamine biosynthesis I: 1, 1
- L-asparagine biosynthesis II: 1, 1
- jadomycin biosynthesis: 1, 2
- alginate biosynthesis II (bacterial): 1, 1
- D-tagatose degradation: 1, 1
- aldoxime degradation: 1, 1
- NAD salvage pathway I (PNC VI cycle): 1, 1
- UDP-alpha-D-galacturonate biosynthesis I (from UDP-D-glucuronate): 1, 1
- aminopropanol phosphate biosynthesis II: 1, 1
- L-threonine degradation III (to methylglyoxal): 1, 1
- L-threonine degradation II: 1, 1
- UDP-beta-L-arabinose biosynthesis I (from UDP-alpha-D-xylose): 1, 1
- myo-inositol degradation I: 1, 1
- tetrahydrofolate salvage from 5,10-methenyltetrahydrofolate: 1, 1
- geranyl diphosphate biosynthesis: 1, 1
- mono-trans, poly-cis decaprenyl phosphate biosynthesis: 1, 1
- beta-(1,4)-mannan degradation: 1, 1
- beta-1,4-D-mannosyl-N-acetyl-D-glucosamine degradation: 1, 1
- pentose phosphate pathway (non-oxidative branch): 1, 1
- geranylgeranyl diphosphate biosynthesis: 1, 1
- chitin derivatives degradation: 1, 1
- L-homoserine biosynthesis: 1, 1
- ectoine biosynthesis: 1, 1
- spermidine biosynthesis II: 1, 1
- norspermidine biosynthesis: 1, 1
- grixazone biosynthesis: 1, 1
- L-methionine biosynthesis IV: 1, 1
- platensimycin biosynthesis: 1, 1
- cremeomycin biosynthesis: 1, 1
- PWY-6559-2: 1, 1
- THRBIOSYN-GS: 1, 1
- fructose degradation: 1, 1
- 4-nitrotoluene degradation I: 1, 1
- p-cymene degradation to p-cumate: 1, 1
- (-)-dehydrodiconiferyl alcohol degradation: 1, 1
- L-leucine degradation I: 1, 1
- UDP-N,N'-diacetylbacillosamine biosynthesis: 1, 1
- CMP-diacetamido-8-epilegionaminic acid biosynthesis: 1, 1
- PYR-TO-BUT-NADPH: 1, 1
- methylerythritol phosphate pathway I: 1, 1
- methylerythritol phosphate pathway II: 1, 1
- mupirocin biosynthesis: 1, 2
- bryostatin biosynthesis: 1, 2
- pederin biosynthesis: 1, 2
- PWY-8438: 1, 2
- L-selenocysteine biosynthesis I (bacteria): 1, 1
- queuosine biosynthesis: 1, 1
- queuosine biosynthesis III (queuosine salvage): 1, 1
- pyrimidine deoxyribonucleotide phosphorylation: 1, 1
- sterol biosynthesis (methylotrophs): 1, 1
- tetrapyrrole biosynthesis I (from glutamate): 1, 1
- hydrogen production I: 1, 2

Biomass reaction Bacterial Gram-positive biomass reaction: 36.5027 H2O + 41.3099 ATP + 0.0051655 CoA + 0.0051655 NAD + 0.302882 L-Glutamine + 0.302882 L-Glutamate + 0.0051655 NADP + 0.310489 L-Alanine + 0.475006 Glycine + 0.0434227 UTP + 0.065235 GTP + 0.172124 L-Aspartate + 0.172124 L-Asparagine + 0.0401912 CTP + 0.0051655 Tetrahydrofolate + 0.0051655 10-Formyltetrahydrofolate + 0.25153 L-Serine + 0.0142772 dATP + 0.216819 L-Threonine + 0.0277901 dGTP + 0.37563 L-Lysine + 0.00189232 Bactoprenyl diphosphate + 0.00729445 Mn2+ + 0.00729445 Zn2+ + 0.00729445 Co2+ + 0.00729445 fe3 + 0.0051655 ACP + 0.00729445 Ca2+ + 0.00729445 Cu2+ + 0.00729445 Fe2+ + 0.00729445 Sulfate + 0.128855 L-Tyrosine + 0.224427 L-Arginine + 0.0660919 L-Cysteine + 0.0950963 L-Histidine + 0.313818 L-Isoleucine + 0.403208 L-Leucine + 0.131708 L-Methionine + 0.204457 L-Phenylalanine + 0.186864 L-Proline + 0.063239 L-Tryptophan + 0.357086 L-Valine + 0.00729445 K+ + 0.00729445 Mg + 0.00189232 Stearoyllipoteichoic acid (n=24), linked, unsubstituted + 0.00189232 Isoheptadecanoyllipoteichoic acid (n=24), linked, unsubstituted + 0.00189232 Anteisoheptadecanoyllipoteichoic acid (n=24), linked, unsubstituted + 0.0277901 dCTP + 0.0142772 TTP + 0.00729445 Cl- + 0.0051655 GSH + 0.0051655 S-Adenosyl-L-methionine + 0.0051655 FAD + 0.0051655 TPP + 0.0051655 Putrescine + 0.0051655 Spermidine + 0.0051655 5-Methyltetrahydrofolate + 0.0051655 Pyridoxal phosphate + 0.0051655 Riboflavin + 0.0051655 Heme + 0.0051655 Calomide + 0.0051655 Siroheme + 0.00868943 Phosphatidylglycerol dioctadecanoyl + 0.00868943 Stearoylcardiolipin (B. subtilis) + 0.00868943 Diisoheptadecanoylphosphatidylglycerol + 0.00868943 Isoheptadecanoylcardiolipin (B. subtilis) + 0.00868943 Dianteisoheptadecanoylphosphatidylglycerol + 0.00868943 Anteisoheptadecanoylcardiolipin (B. subtilis) + 0.00868943 phosphatidylethanolamine dioctadecanoyl + 0.00868943 Dianteisoheptadecanoylphosphatidylethanolamine + 0.00868943 Diisoheptadecanoylphosphatidylethanolamine + 0.00189232 tcam + 0.00189232 Peptidoglycan polymer (n subunits) + 0.00189232 glycerol teichoic acid (n=45), linked, unsubstituted + 0.00189232 glycerol teichoic acid (n=45), linked, D-ala substituted + 0.00189232 glycerol teichoic acid (n=45), linked, glucose substituted + 0.00189232 Stearoyllipoteichoic acid (n=24), linked, glucose substituted + 0.00189232 Isoheptadecanoyllipoteichoic acid (n=24), linked, glucose substituted + 0.00189232 Anteisoheptadecanoyllipoteichoic acid (n=24), linked, glucose substituted + 0.00189232 Stearoyllipoteichoic acid (n=24), linked, N-acetyl-D-glucosamine + 0.00189232 Isoheptadecanoyllipoteichoic acid (n=24), linked, N-acetyl-D-glucosamine + 0.00189232 Anteisoheptadecanoyllipoteichoic acid (n=24), linked, N-acetyl-D-glucosamine + 0.00189232 Stearoyllipoteichoic acid (n=24), linked, D-alanine substituted + 0.00189232 Isoheptadecanoyllipoteichoic acid (n=24), linked, D-alanine substituted + 0.00189232 Anteisoheptadecanoyllipoteichoic acid (n=24), linked, D-alanine substituted => 0.285899 PPi + 41.2497 Phosphate + 41.257 H+ + 41.257 ADP + 0.0051655 apo-ACP + 0.0051655 Dimethylbenzimidazole + 0.0051655 Cobinamide + 0.00756929 Peptidoglycan polymer (n-1 subunits) + Biomass